One subsystem of output_orthofinder_from_CFT073 (PaulineGHG/aucomana), a genome-scale metabolic model of an organism or community that the file does not name: 13 reactions and 10 genes.

reaction | equation | compartment | EC | gene rule | PMID
Ribonucleoside-diphosphate reductase 1 | CDP + a reduced thioredoxin -> dCDP + an oxidized thioredoxin + H2O | cytosol | - | (SF2704) or (SF2316) or (SF2703) or (SF2317) | -
Nucleoside diphosphate kinase | dCDP + ATP -> dCTP + ADP | cytosol | - | SF2564 | -
Deoxycytidine triphosphate deaminase | H+ + dCTP + H2O -> ammonium + dUTP | cytosol | - | SF2129 | -
Deoxyuridine 5'-triphosphate nucleotidohydrolase | dUTP + H2O -> H+ + dUMP + diphosphate | cytosol | - | SF3679 | -
Thymidylate synthase | a 5,10-methylenetetrahydrofolate + dUMP -> dTMP + a 7,8-dihydrofolate | cytosol | - | SF2837 | -
Thymidylate kinase | ATP + dTMP -> ADP + dTDP | cytosol | - | SF1102 | -
Nucleoside diphosphate kinase | dTDP + ATP -> dTTP + ADP | cytosol | - | SF2564 | -
Ribonucleoside-diphosphate reductase 1 | CDP + a reduced NrdH glutaredoxin-like protein -> dCDP + an oxidized NrdH glutaredoxin-like protein + H2O | cytosol | - | (SF2704) or (SF2316) or (SF2703) or (SF2317) | -
Ribonucleoside-diphosphate reductase 1 | UDP + a reduced NrdH glutaredoxin-like protein -> dUDP + an oxidized NrdH glutaredoxin-like protein + H2O | cytosol | - | (SF2704) or (SF2316) or (SF2703) or (SF2317) | -
Nucleoside diphosphate kinase | dUDP + ATP -> dUTP + ADP | cytosol | - | SF2564 | -
Anaerobic ribonucleoside-triphosphate reductase | formate + CTP + H+ -> dCTP + CO2 + H2O | cytosol | - | SF4252 | -
Anaerobic ribonucleoside-triphosphate reductase | formate + UTP + H+ -> dUTP + CO2 + H2O | cytosol | - | SF4252 | -
Ribonucleoside-diphosphate reductase 1 | UDP + a reduced thioredoxin -> dUDP + an oxidized thioredoxin + H2O | cytosol | - | (SF2704) or (SF2316) or (SF2703) or (SF2317) | -

Subsystem: superpathway of pyrimidine deoxyribonucleotides de novo biosynthesis (E. coli)